Streptomycin biosynthesis in Pseudomonas aeruginosa PAO1
Subsystem of iPAE1146 (sybirg/S12_gem), a genome-scale metabolic model of Pseudomonas aeruginosa PAO1. It holds 3 reactions and 3 genes.

1. dTDP-4-dehydrorhamnose reductase, EC 1.1.1.133
   NADP + dTDP-rhamnose <=> H+ + NADPH + dTDP-4-oxo-L-rhamnose  (cytoplasm)
   Genes: rmlD

2. dTDP-4-dehydrorhamnose 3,5-epimerase, EC 5.1.3.13
   dTDP-4-oxo-6-deoxy-D-glucose <=> dTDP-4-oxo-L-rhamnose  (cytoplasm)
   Genes: rmlC

3. dTDPglucose 4,6-dehydratase, EC 4.2.1.46
   dTDPglucose => H2O + dTDP-4-oxo-6-deoxy-D-glucose  (cytoplasm)
   Genes: rmlB